sulfolactate degradation III in an organism or community that the file does not name
Subsystem of EL (cumbof/muODE), a genome-scale metabolic model of an organism or community that the file does not name. It holds 7 reactions and 3 genes.

1. L-Aspartate:2-oxoglutarate aminotransferase, EC 2.6.1.1, 2.6.1.57, 2.6.1.27
   2-Oxoglutarate + L-Aspartate ⇌ Oxaloacetate + L-Glutamate  (cytosol)
   Genes: CP001726_1_190 or CP001726_1_2134 or CP001726_1_382

2. L-Phenylalanine:2-oxoglutarate aminotransferase, EC 2.6.1.1, 2.6.1.57, 2.6.1.27
   2-Oxoglutarate + L-Phenylalanine ⇌ L-Glutamate + Phenylpyruvate  (cytosol)
   Genes: CP001726_1_190 or CP001726_1_2134 or CP001726_1_382

3. L-Tyrosine:2-oxoglutarate aminotransferase, EC 2.6.1.1, 2.6.1.57, 2.6.1.27
   2-Oxoglutarate + L-Tyrosine ⇌ L-Glutamate + p-hydroxyphenylpyruvate  (cytosol)
   Genes: CP001726_1_190 or CP001726_1_2134 or CP001726_1_382

4. L-Cysteine:2-oxoglutarate aminotransferase, EC 2.6.1.1, 2.6.1.57, 2.6.1.27
   2-Oxoglutarate + L-Cysteine ⇌ L-Glutamate + Mercaptopyruvate  (cytosol)
   Genes: CP001726_1_190 or CP001726_1_2134 or CP001726_1_382

5. L-Cysteate:2-oxoglutarate aminotransferase, EC 2.6.1.1, 2.6.1.57, 2.6.1.27
   2-Oxoglutarate + L-Cysteate ⇌ L-Glutamate + 3-Sulfopyruvate  (cytosol)
   Genes: CP001726_1_190 or CP001726_1_2134 or CP001726_1_382

6. 3-Sulfino-L-alanine:2-oxoglutarate aminotransferase, EC 2.6.1.1, 2.6.1.57, 2.6.1.27
   2-Oxoglutarate + 3-Sulfinoalanine ⇌ L-Glutamate + 3-Sulfinopyruvate  (cytosol)
   Genes: CP001726_1_190 or CP001726_1_2134 or CP001726_1_382

7. L-erythro-4-Hydroxyglutamate:2-oxoglutarate aminotransferase, EC 2.6.1.1, 2.6.1.57, 2.6.1.27
   2-Oxoglutarate + (2S,4R)-2-amino-4-hydroxypentanedioate ⇌ L-Glutamate + (2R)-2-hydroxy-4-oxopentanedioate  (cytosol)
   Genes: CP001726_1_190 or CP001726_1_2134 or CP001726_1_382

Genes: CP001726_1_190, CP001726_1_2134, CP001726_1_382